Organism: Mus musculus
Category: Metabolic

Reactions
1. NADH + Dihydroxyacetone phosphate + Hydrogen Ion => NAD + Glycerol 3-phosphate; enzyme: Glycerol-3-phosphate dehydrogenase [NAD(+)], cytoplasmic (Gpd1)
2. Decanoyl-CoA + Glycerol 3-phosphate => Coenzyme A + LPA(10:0/0:0); enzyme: Glycerol-3-phosphate acyltransferase 1, mitochondrial (Gpam)
3. Transport: LPA(10:0/0:0) [Mitochondrial Outer Membrane] => LPA(10:0/0:0) [Endoplasmic Reticulum Membrane]
4. LPA(10:0/0:0) + Isoeicosanoyl-CoA => Coenzyme A + PA(10:0/i-20:0); enzyme: 1-acyl-sn-glycerol-3-phosphate acyltransferase beta (Agpat2)
5. PA(10:0/i-20:0) + Water => Phosphate + DG(10:0/i-20:0/0:0); enzyme: Phosphatidate phosphatase LPIN1 (Lpin1)
6. Isoeicosanoyl-CoA + DG(10:0/i-20:0/0:0) => Coenzyme A + TG(10:0/i-20:0/i-20:0); enzyme: Diacylglycerol O-acyltransferase 1 (Dgat1)

Linked pathways
Glycolysis via Dihydroxyacetone phosphate

Proteins
Diacylglycerol O-acyltransferase 1 (Dgat1, Q9Z2A7); Glycerol-3-phosphate acyltransferase 1, mitochondrial (Gpam, Q61586); Phosphatidate phosphatase LPIN1 (Lpin1, Q91ZP3); 1-acyl-sn-glycerol-3-phosphate acyltransferase beta (Agpat2, Q8K3K7); Glycerol-3-phosphate dehydrogenase [NAD(+)], cytoplasmic (Gpd1, P13707)

Metabolites
Coenzyme A; DG(10:0/i-20:0/0:0); Decanoyl-CoA; Dihydroxyacetone phosphate; Glycerol 3-phosphate; Hydrogen Ion; Isoeicosanoyl-CoA; LPA(10:0/0:0); NAD; NADH; PA(10:0/i-20:0); Phosphate; TG(10:0/i-20:0/i-20:0); Water

Summary
A triglyceride (TG, triacylglycerol, TAG, or triacylglyceride) is an ester derived from glycerol and three fatty acids. Triglycerides are the main constituents of body fat in humans and other animals, as well as vegetable fat. They are also present in the blood to enable the bidirectional transference of adipose fat and blood glucose from the liver, and are a major component of human skin oils (Wikipedia). De novo biosynthesis of triglycerides is also known as the phosphatidic acid pathway, and it is mainly associated with the liver and adipose tissue. All membrane-localized enzymes are coloured dark green in the image. First, dihydroxyacetone phosphate (or glycerone phosphate) from glycolysis is used by the cytosolic enzyme glycerol-3-phosphate dehydrogenase [NAD(+)] to synthesize sn-glycerol 3-phosphate. Second, the mitochondrial outer membrane enzyme glycerol-3-phosphate acyltransferase esterifies an acyl-group to the sn-1 position of sn-glycerol 3-phosphate to form 1-acyl-sn-glycerol 3-phosphate (lysophosphatidic acid or LPA). The next three steps are localized to the endoplasmic reticulum membrane. The enzyme 1-acyl-sn-glycerol-3-phosphate acyltransferase converts LPA into phosphatidic acid (1,2-diacyl-sn-glycerol 3-phosphate) by esterifying an acyl-group to the sn-2 position of the glycerol backbone. Next, magnesium-dependent phosphatidate phosphatase catalyzes the conversion of phosphatidic acid into diacylglycerol. Last, the enzyme diacylglycerol O-acyltransferase synthesizes triacylglycerol from diacylglycerol and a fatty acyl-CoA.

Pathway: De Novo Triacylglycerol Biosynthesis TG(10:0/i-20:0/i-20:0) (SMP0101600, PW102640)